Pathway: Biosynthesis of various plant secondary metabolites - Bifidobacterium longum subsp. longum BBMN68
KEGG pathway blb00999
Organism: Bifidobacterium longum subsp. longum BBMN68 (Prokaryotes > Bacteria > Actinomycetota > Bifidobacterium)
Derived from the reference map by orthology, which does not show that the pathway is active here.
Class: Metabolism > Biosynthesis of other secondary metabolites

Reactions:
* L-Methionine => S-Adenosyl-L-methionine. Orthophosphate + Diphosphate + S-Adenosyl-L-methionine <=> ATP + L-Methionine + H2O (R00177, EC 2.5.1.6). Catalysed by S-adenosylmethionine synthetase: metK (BBMN68_14).
* cis-beta-D-Glucosyl-2-hydroxycinnamate => cis-2-Hydroxycinnamate. cis-beta-D-Glucosyl-2-hydroxycinnamate + H2O <=> cis-2-Hydroxycinnamate + D-Glucose (R04998, EC 3.2.1.21). Catalysed by beta-glucosidase: bglX2 (BBMN68_1792), BBMN68_1795.
